iAK692_autotrophy.xml (MEWorkbench/biocomponents): Valine, Leucine, and Isoleucine Metabolism
Organism: an organism or community that the file does not name
16 reactions and 15 genes.

- 2 pyruvate + H+ => 2-acetolactate + CO2 in the cytosol. SP0066 (EC 2.2.1.6), encoded by SPLC1_S240980 and SPLC1_S531590 and SPLC1_S060570.
- 2-acetolactate + NADPH + H+ => 2,3-Dihydroxy-isovalerate + NADP+ in the cytosol. SP0067 (EC 1.1.1.86), encoded by SPLC1_S207170 or SPLC1_S207160.
- 2,3-Dihydroxy-isovalerate => 2-oxoisovalerate + H2O in the cytosol. SP0068 (EC 4.2.1.9), encoded by SPLC1_S082840.
- 2-oxoisovalerate + L-glutamate => L-valine + alpha-ketoglutarate in the cytosol. SP0069 (EC 2.6.1.42), encoded by SPLC1_S041590.
- 2-keto-3-methyl-valerate + L-glutamate <=> alpha-ketoglutarate + L-isoleucine in the cytosol. SP0078 (EC 2.6.1.42), encoded by SPLC1_S041590.
- 2-oxoisovalerate + acetyl-CoA + H2O => (2S)-2-isopropylmalate + CoA in the cytosol. SP0084 (EC 2.3.3.13), encoded by SPLC1_S170370 or SPLC1_S060560.
- (2S)-2-isopropylmalate <=> 2-isopropylmaleate + H2O in the cytosol. SP0082 (EC 4.2.1.33), encoded by SPLC1_S130910 and SPLC1_S130920.
- 2-isopropylmaleate + H2O => 3-isopropylmalate in the cytosol. SP0083 (EC 4.2.1.33), encoded by SPLC1_S130910 and SPLC1_S130920.
- 3-isopropylmalate + NAD+ => 2-isopropyl-3-oxosuccinate + NADH + H+ in the cytosol. SP0080 (EC 1.1.1.85), encoded by SPLC1_S370450.
- 2-isopropyl-3-oxosuccinate + H+ => 4-Methyl-2-oxopentanoate + CO2 in the cytosol. SP0081, encoded by SPLC1_S370450.
- 4-Methyl-2-oxopentanoate + L-glutamate => L-leucine + alpha-ketoglutarate in the cytosol. SP0079 (EC 2.6.1.42), encoded by SPLC1_S041590.
- L-threonine <=> 2-oxobutanoate + NH4+ in the cytosol. SP0085 (EC 4.3.1.19), encoded by SPLC1_S340090 or SPLC1_S081830.
- pyruvate + 2-oxobutanoate + H+ => 2-aceto-2-hydroxy-butyrate + CO2 in the cytosol. SP0063 (EC 2.2.1.6), encoded by SPLC1_S240980 and SPLC1_S531590 and SPLC1_S060570.
- 2-aceto-2-hydroxy-butyrate + NADPH + H+ <=> 2,3-dihydroxy-3-methylvalerate + NADP+ in the cytosol. SP0064 (EC 1.1.1.86), encoded by SPLC1_S207170 or SPLC1_S207160.
- 2,3-dihydroxy-3-methylvalerate => 2-keto-3-methyl-valerate + H2O in the cytosol. SP0065 (EC 4.2.1.9), encoded by SPLC1_S082840.
- 3-Hydroxy-isobutyrate + NAD+ <=> Methylmalonate-semialdehyde + NADH + H+ in the cytosol. SP0086 (EC 1.1.1.31), encoded by SPLC1_S130890. Closed in the default model.

Genes: SPLC1_S240980, SPLC1_S531590, SPLC1_S060570, SPLC1_S207170, SPLC1_S207160, SPLC1_S082840, SPLC1_S041590, SPLC1_S370450, SPLC1_S130910, SPLC1_S130920, SPLC1_S170370, SPLC1_S060560, SPLC1_S340090, SPLC1_S081830, SPLC1_S130890